filtered-Reactions.tbl (DriesClose/Validation-PaRMMoSaHN): NADH to cytochrome bo oxidase electron transfer I
Organism: an organism or community that the file does not name
13 reactions and 4 genes.

1. quinone reductase, EC 7.1.1.2, 1.6.5.3
   H+ + NADH + Menaquinone 7 -> NAD + mql7  (cytosol)
   Genes: MAHDIM_00650 or MAHDIM_02340

2. NADH:ubiquinone oxidoreductase, EC 7.1.1.2, 1.6.5.3
   H+ + NADH + Q -> NAD + QH2  (cytosol)
   Genes: MAHDIM_02340 or MAHDIM_04855 or MAHDIM_04860

3. NADH dehydrogenase (ubiquinone-8 & 3 protons) (periplasm), EC 7.1.1.2, 1.6.5.3
   5 H+ [cytosol] + NADH [cytosol] + Ubiquinone-8 [cytosol] <-> NAD [cytosol] + 4 H+ [extracellular space] + Ubiquinol-8 [cytosol]
   Genes: MAHDIM_02340

4. dihydronicotinamide adenine dinucleotide-coenzyme Q reductase, EC 7.1.1.2, 1.6.5.3
   H+ + NADH + Ubiquinone-8 -> NAD + Ubiquinol-8  (cytosol)
   Genes: MAHDIM_02340

5. Complex I dehydrogenase, EC 7.1.1.2, 1.6.5.3
   H+ + NADH + Ubiquinone-6 -> NAD + Ubiquinol-6  (cytosol)
   Genes: MAHDIM_02340

6. NADH dehydrogenase (menaquinone-7 & 4 protons), EC 7.1.1.2, 1.6.5.3
   5 H+ [cytosol] + NADH [cytosol] + Menaquinone 7 [cytosol] -> NAD [cytosol] + 4 H+ [extracellular space] + mql7 [cytosol]
   Genes: MAHDIM_02340

7. NADH dehydrogenase (methylmenaquinone-7 & 4 protons), EC 7.1.1.2, 1.6.5.3
   5 H+ [cytosol] + NADH [cytosol] + methylmenaquinone 7 [cytosol] <-> NAD [cytosol] + 4 H+ [extracellular space] + methymenaquinol 7 [cytosol]
   Genes: MAHDIM_02340

8. NADH dehydrogenase (menaquinone-8 & 0 protons), EC 7.1.1.2, 1.6.5.3
   H+ + NADH + Menaquinone 8 -> NAD + Menaquinol 8  (cytosol)
   Genes: MAHDIM_02340

9. NADH dehydrogenase (menaquinone-8 & 3 protons) (periplasm), EC 7.1.1.2, 1.6.5.3
   NAD [cytosol] + 3 H+ [extracellular space] + Menaquinol 8 [cytosol] -> 4 H+ [cytosol] + NADH [cytosol] + Menaquinone 8 [cytosol]
   Genes: MAHDIM_02340

10. NADH dehydrogenase (menaquinone-8 & 2 protons), EC 7.1.1.2, 1.6.5.3
   3 H+ [cytosol] + NADH [cytosol] + Menaquinone 8 [cytosol] -> NAD [cytosol] + 2 H+ [extracellular space] + Menaquinol 8 [cytosol]
   Genes: MAHDIM_02340

11. NADH dehydrogenase (demethylmenaquinone-8 & 3 protons) (periplasm), EC 7.1.1.2, 1.6.5.3
   NAD [cytosol] + 3 H+ [extracellular space] + 2-Demethylmenaquinol 8 [cytosol] -> 4 H+ [cytosol] + NADH [cytosol] + 2-Demethylmenaquinone 8 [cytosol]
   Genes: MAHDIM_02340

12. quinone reductase, EC 7.1.1.2, 1.6.5.3
   H+ + NADH + 2-Demethylmenaquinone 8 -> NAD + 2-Demethylmenaquinol 8  (cytosol)
   Genes: MAHDIM_00650 or MAHDIM_02340

13. NADH dehydrogenase (demethylmenaquinone-8 & 2.8 protons), EC 7.1.1.2, 1.6.5.3
   3.8 H+ [cytosol] + NADH [cytosol] + 2-Demethylmenaquinone 8 [cytosol] -> NAD [cytosol] + 2.8 H+ [extracellular space] + 2-Demethylmenaquinol 8 [cytosol]
   Genes: MAHDIM_02340

Genes: MAHDIM_00650, MAHDIM_02340, MAHDIM_04855, MAHDIM_04860